One subsystem of ecModel (SysBioChalmers/EnzymeConstrained_humanModels), a genome-scale metabolic model of Homo sapiens: 88 reactions and 15 genes (part 2 of 2).

- 1.5632e-07 prot_P10619 [extracellular] + pmet_HMR_5284 [lysosome] => 133 ADP [lysosome] + 23 alanine [lysosome] + 17 arginine [lysosome] + 5 asparagine [lysosome] + 16 aspartate [lysosome] + 30 glutamate [lysosome] + 19 glutamine [lysosome] + 11 glycine [lysosome] + 6 histidine [lysosome] + 41 leucine [lysosome] + 22 lysine [lysosome] + 4 methionine [lysosome] + 8 phenylalanine [lysosome] + 133 Pi [lysosome] + 10 proline [lysosome] + 16 serine [lysosome] + 12 threonine [lysosome] + 5 tryptophan [lysosome] + 7 tyrosine [lysosome] + 15 valine [lysosome]. (No1), encoded by CTSA.
- 6.0386e-06 prot_Q99538 [extracellular] + pmet_HMR_5284 [lysosome] => 133 ADP [lysosome] + 23 alanine [lysosome] + 17 arginine [lysosome] + 5 asparagine [lysosome] + 16 aspartate [lysosome] + 30 glutamate [lysosome] + 19 glutamine [lysosome] + 11 glycine [lysosome] + 6 histidine [lysosome] + 41 leucine [lysosome] + 22 lysine [lysosome] + 4 methionine [lysosome] + 8 phenylalanine [lysosome] + 133 Pi [lysosome] + 10 proline [lysosome] + 16 serine [lysosome] + 12 threonine [lysosome] + 5 tryptophan [lysosome] + 7 tyrosine [lysosome] + 15 valine [lysosome]. (No2), encoded by LGMN.
- 4.5687e-05 prot_Q9UBR2 [extracellular] + pmet_HMR_5284 [lysosome] => 133 ADP [lysosome] + 23 alanine [lysosome] + 17 arginine [lysosome] + 5 asparagine [lysosome] + 16 aspartate [lysosome] + 30 glutamate [lysosome] + 19 glutamine [lysosome] + 11 glycine [lysosome] + 6 histidine [lysosome] + 41 leucine [lysosome] + 22 lysine [lysosome] + 4 methionine [lysosome] + 8 phenylalanine [lysosome] + 133 Pi [lysosome] + 10 proline [lysosome] + 16 serine [lysosome] + 12 threonine [lysosome] + 5 tryptophan [lysosome] + 7 tyrosine [lysosome] + 15 valine [lysosome]. (No3), encoded by CTSZ.
- 0.00010979 prot_P09668 [extracellular] + pmet_HMR_5284 [lysosome] => 133 ADP [lysosome] + 23 alanine [lysosome] + 17 arginine [lysosome] + 5 asparagine [lysosome] + 16 aspartate [lysosome] + 30 glutamate [lysosome] + 19 glutamine [lysosome] + 11 glycine [lysosome] + 6 histidine [lysosome] + 41 leucine [lysosome] + 22 lysine [lysosome] + 4 methionine [lysosome] + 8 phenylalanine [lysosome] + 133 Pi [lysosome] + 10 proline [lysosome] + 16 serine [lysosome] + 12 threonine [lysosome] + 5 tryptophan [lysosome] + 7 tyrosine [lysosome] + 15 valine [lysosome]. (No4), encoded by CTSH.
- 9.4805e-07 prot_P53634 [extracellular] + pmet_HMR_5284 [lysosome] => 133 ADP [lysosome] + 23 alanine [lysosome] + 17 arginine [lysosome] + 5 asparagine [lysosome] + 16 aspartate [lysosome] + 30 glutamate [lysosome] + 19 glutamine [lysosome] + 11 glycine [lysosome] + 6 histidine [lysosome] + 41 leucine [lysosome] + 22 lysine [lysosome] + 4 methionine [lysosome] + 8 phenylalanine [lysosome] + 133 Pi [lysosome] + 10 proline [lysosome] + 16 serine [lysosome] + 12 threonine [lysosome] + 5 tryptophan [lysosome] + 7 tyrosine [lysosome] + 15 valine [lysosome]. (No5), encoded by CTSC.
- 8.8464e-06 prot_P07339 [extracellular] + pmet_HMR_5284 [lysosome] => 133 ADP [lysosome] + 23 alanine [lysosome] + 17 arginine [lysosome] + 5 asparagine [lysosome] + 16 aspartate [lysosome] + 30 glutamate [lysosome] + 19 glutamine [lysosome] + 11 glycine [lysosome] + 6 histidine [lysosome] + 41 leucine [lysosome] + 22 lysine [lysosome] + 4 methionine [lysosome] + 8 phenylalanine [lysosome] + 133 Pi [lysosome] + 10 proline [lysosome] + 16 serine [lysosome] + 12 threonine [lysosome] + 5 tryptophan [lysosome] + 7 tyrosine [lysosome] + 15 valine [lysosome]. (No6), encoded by CTSD.
- 5.5556e-06 prot_P07711 [extracellular] + pmet_HMR_5284 [lysosome] => 133 ADP [lysosome] + 23 alanine [lysosome] + 17 arginine [lysosome] + 5 asparagine [lysosome] + 16 aspartate [lysosome] + 30 glutamate [lysosome] + 19 glutamine [lysosome] + 11 glycine [lysosome] + 6 histidine [lysosome] + 41 leucine [lysosome] + 22 lysine [lysosome] + 4 methionine [lysosome] + 8 phenylalanine [lysosome] + 133 Pi [lysosome] + 10 proline [lysosome] + 16 serine [lysosome] + 12 threonine [lysosome] + 5 tryptophan [lysosome] + 7 tyrosine [lysosome] + 15 valine [lysosome]. (No7), encoded by CTSL.
- 1.7806e-06 prot_O60911 [extracellular] + pmet_HMR_5284 [lysosome] => 133 ADP [lysosome] + 23 alanine [lysosome] + 17 arginine [lysosome] + 5 asparagine [lysosome] + 16 aspartate [lysosome] + 30 glutamate [lysosome] + 19 glutamine [lysosome] + 11 glycine [lysosome] + 6 histidine [lysosome] + 41 leucine [lysosome] + 22 lysine [lysosome] + 4 methionine [lysosome] + 8 phenylalanine [lysosome] + 133 Pi [lysosome] + 10 proline [lysosome] + 16 serine [lysosome] + 12 threonine [lysosome] + 5 tryptophan [lysosome] + 7 tyrosine [lysosome] + 15 valine [lysosome]. (No8), encoded by CTSV.
- 3.0525e-06 prot_P43235 [extracellular] + pmet_HMR_5284 [lysosome] => 133 ADP [lysosome] + 23 alanine [lysosome] + 17 arginine [lysosome] + 5 asparagine [lysosome] + 16 aspartate [lysosome] + 30 glutamate [lysosome] + 19 glutamine [lysosome] + 11 glycine [lysosome] + 6 histidine [lysosome] + 41 leucine [lysosome] + 22 lysine [lysosome] + 4 methionine [lysosome] + 8 phenylalanine [lysosome] + 133 Pi [lysosome] + 10 proline [lysosome] + 16 serine [lysosome] + 12 threonine [lysosome] + 5 tryptophan [lysosome] + 7 tyrosine [lysosome] + 15 valine [lysosome]. (No9), encoded by CTSK.
- 7.6313e-07 prot_P07858 [extracellular] + pmet_HMR_5284 [lysosome] => 133 ADP [lysosome] + 23 alanine [lysosome] + 17 arginine [lysosome] + 5 asparagine [lysosome] + 16 aspartate [lysosome] + 30 glutamate [lysosome] + 19 glutamine [lysosome] + 11 glycine [lysosome] + 6 histidine [lysosome] + 41 leucine [lysosome] + 22 lysine [lysosome] + 4 methionine [lysosome] + 8 phenylalanine [lysosome] + 133 Pi [lysosome] + 10 proline [lysosome] + 16 serine [lysosome] + 12 threonine [lysosome] + 5 tryptophan [lysosome] + 7 tyrosine [lysosome] + 15 valine [lysosome]. (No10), encoded by CTSB.
- 6.6677e-06 prot_O14773 [extracellular] + pmet_HMR_5284 [lysosome] => 133 ADP [lysosome] + 23 alanine [lysosome] + 17 arginine [lysosome] + 5 asparagine [lysosome] + 16 aspartate [lysosome] + 30 glutamate [lysosome] + 19 glutamine [lysosome] + 11 glycine [lysosome] + 6 histidine [lysosome] + 41 leucine [lysosome] + 22 lysine [lysosome] + 4 methionine [lysosome] + 8 phenylalanine [lysosome] + 133 Pi [lysosome] + 10 proline [lysosome] + 16 serine [lysosome] + 12 threonine [lysosome] + 5 tryptophan [lysosome] + 7 tyrosine [lysosome] + 15 valine [lysosome]. (No11), encoded by TPP1.
- 9.5785e-05 prot_Q9UBX1 [extracellular] + pmet_HMR_5284 [lysosome] => 133 ADP [lysosome] + 23 alanine [lysosome] + 17 arginine [lysosome] + 5 asparagine [lysosome] + 16 aspartate [lysosome] + 30 glutamate [lysosome] + 19 glutamine [lysosome] + 11 glycine [lysosome] + 6 histidine [lysosome] + 41 leucine [lysosome] + 22 lysine [lysosome] + 4 methionine [lysosome] + 8 phenylalanine [lysosome] + 133 Pi [lysosome] + 10 proline [lysosome] + 16 serine [lysosome] + 12 threonine [lysosome] + 5 tryptophan [lysosome] + 7 tyrosine [lysosome] + 15 valine [lysosome]. (No12), encoded by CTSF.
- 7.6313e-07 prot_P43234 [extracellular] + pmet_HMR_5284 [lysosome] => 133 ADP [lysosome] + 23 alanine [lysosome] + 17 arginine [lysosome] + 5 asparagine [lysosome] + 16 aspartate [lysosome] + 30 glutamate [lysosome] + 19 glutamine [lysosome] + 11 glycine [lysosome] + 6 histidine [lysosome] + 41 leucine [lysosome] + 22 lysine [lysosome] + 4 methionine [lysosome] + 8 phenylalanine [lysosome] + 133 Pi [lysosome] + 10 proline [lysosome] + 16 serine [lysosome] + 12 threonine [lysosome] + 5 tryptophan [lysosome] + 7 tyrosine [lysosome] + 15 valine [lysosome]. (No13), encoded by CTSO.
- 96 ATP + GM2A + 96 H2O => pmet_HMR_5286 in the lysosome. (arm), encoded by CTSA or LGMN or CTSZ or CTSH or CTSC or CTSD or CTSL or CTSV or CTSK or CTSB or TPP1 or CTSF or CTSO.
- 1.5632e-07 prot_P10619 [extracellular] + pmet_HMR_5286 [lysosome] => 96 ADP [lysosome] + 10 alanine [lysosome] + 4 arginine [lysosome] + 3 asparagine [lysosome] + 9 aspartate [lysosome] + 8 cysteine [lysosome] + 11 glutamate [lysosome] + 4 glutamine [lysosome] + 13 glycine [lysosome] + 3 histidine [lysosome] + 12 isoleucine [lysosome] + 28 leucine [lysosome] + 11 lysine [lysosome] + 4 methionine [lysosome] + 5 phenylalanine [lysosome] + 96 Pi [lysosome] + 19 proline [lysosome] + 20 serine [lysosome] + 10 threonine [lysosome] + 3 tryptophan [lysosome] + 4 tyrosine [lysosome] + 12 valine [lysosome]. (No1), encoded by CTSA.
- 6.0386e-06 prot_Q99538 [extracellular] + pmet_HMR_5286 [lysosome] => 96 ADP [lysosome] + 10 alanine [lysosome] + 4 arginine [lysosome] + 3 asparagine [lysosome] + 9 aspartate [lysosome] + 8 cysteine [lysosome] + 11 glutamate [lysosome] + 4 glutamine [lysosome] + 13 glycine [lysosome] + 3 histidine [lysosome] + 12 isoleucine [lysosome] + 28 leucine [lysosome] + 11 lysine [lysosome] + 4 methionine [lysosome] + 5 phenylalanine [lysosome] + 96 Pi [lysosome] + 19 proline [lysosome] + 20 serine [lysosome] + 10 threonine [lysosome] + 3 tryptophan [lysosome] + 4 tyrosine [lysosome] + 12 valine [lysosome]. (No2), encoded by LGMN.
- 4.5687e-05 prot_Q9UBR2 [extracellular] + pmet_HMR_5286 [lysosome] => 96 ADP [lysosome] + 10 alanine [lysosome] + 4 arginine [lysosome] + 3 asparagine [lysosome] + 9 aspartate [lysosome] + 8 cysteine [lysosome] + 11 glutamate [lysosome] + 4 glutamine [lysosome] + 13 glycine [lysosome] + 3 histidine [lysosome] + 12 isoleucine [lysosome] + 28 leucine [lysosome] + 11 lysine [lysosome] + 4 methionine [lysosome] + 5 phenylalanine [lysosome] + 96 Pi [lysosome] + 19 proline [lysosome] + 20 serine [lysosome] + 10 threonine [lysosome] + 3 tryptophan [lysosome] + 4 tyrosine [lysosome] + 12 valine [lysosome]. (No3), encoded by CTSZ.
- 0.00010979 prot_P09668 [extracellular] + pmet_HMR_5286 [lysosome] => 96 ADP [lysosome] + 10 alanine [lysosome] + 4 arginine [lysosome] + 3 asparagine [lysosome] + 9 aspartate [lysosome] + 8 cysteine [lysosome] + 11 glutamate [lysosome] + 4 glutamine [lysosome] + 13 glycine [lysosome] + 3 histidine [lysosome] + 12 isoleucine [lysosome] + 28 leucine [lysosome] + 11 lysine [lysosome] + 4 methionine [lysosome] + 5 phenylalanine [lysosome] + 96 Pi [lysosome] + 19 proline [lysosome] + 20 serine [lysosome] + 10 threonine [lysosome] + 3 tryptophan [lysosome] + 4 tyrosine [lysosome] + 12 valine [lysosome]. (No4), encoded by CTSH.
- 9.4805e-07 prot_P53634 [extracellular] + pmet_HMR_5286 [lysosome] => 96 ADP [lysosome] + 10 alanine [lysosome] + 4 arginine [lysosome] + 3 asparagine [lysosome] + 9 aspartate [lysosome] + 8 cysteine [lysosome] + 11 glutamate [lysosome] + 4 glutamine [lysosome] + 13 glycine [lysosome] + 3 histidine [lysosome] + 12 isoleucine [lysosome] + 28 leucine [lysosome] + 11 lysine [lysosome] + 4 methionine [lysosome] + 5 phenylalanine [lysosome] + 96 Pi [lysosome] + 19 proline [lysosome] + 20 serine [lysosome] + 10 threonine [lysosome] + 3 tryptophan [lysosome] + 4 tyrosine [lysosome] + 12 valine [lysosome]. (No5), encoded by CTSC.
- 8.8464e-06 prot_P07339 [extracellular] + pmet_HMR_5286 [lysosome] => 96 ADP [lysosome] + 10 alanine [lysosome] + 4 arginine [lysosome] + 3 asparagine [lysosome] + 9 aspartate [lysosome] + 8 cysteine [lysosome] + 11 glutamate [lysosome] + 4 glutamine [lysosome] + 13 glycine [lysosome] + 3 histidine [lysosome] + 12 isoleucine [lysosome] + 28 leucine [lysosome] + 11 lysine [lysosome] + 4 methionine [lysosome] + 5 phenylalanine [lysosome] + 96 Pi [lysosome] + 19 proline [lysosome] + 20 serine [lysosome] + 10 threonine [lysosome] + 3 tryptophan [lysosome] + 4 tyrosine [lysosome] + 12 valine [lysosome]. (No6), encoded by CTSD.
- 5.5556e-06 prot_P07711 [extracellular] + pmet_HMR_5286 [lysosome] => 96 ADP [lysosome] + 10 alanine [lysosome] + 4 arginine [lysosome] + 3 asparagine [lysosome] + 9 aspartate [lysosome] + 8 cysteine [lysosome] + 11 glutamate [lysosome] + 4 glutamine [lysosome] + 13 glycine [lysosome] + 3 histidine [lysosome] + 12 isoleucine [lysosome] + 28 leucine [lysosome] + 11 lysine [lysosome] + 4 methionine [lysosome] + 5 phenylalanine [lysosome] + 96 Pi [lysosome] + 19 proline [lysosome] + 20 serine [lysosome] + 10 threonine [lysosome] + 3 tryptophan [lysosome] + 4 tyrosine [lysosome] + 12 valine [lysosome]. (No7), encoded by CTSL.
- 1.7806e-06 prot_O60911 [extracellular] + pmet_HMR_5286 [lysosome] => 96 ADP [lysosome] + 10 alanine [lysosome] + 4 arginine [lysosome] + 3 asparagine [lysosome] + 9 aspartate [lysosome] + 8 cysteine [lysosome] + 11 glutamate [lysosome] + 4 glutamine [lysosome] + 13 glycine [lysosome] + 3 histidine [lysosome] + 12 isoleucine [lysosome] + 28 leucine [lysosome] + 11 lysine [lysosome] + 4 methionine [lysosome] + 5 phenylalanine [lysosome] + 96 Pi [lysosome] + 19 proline [lysosome] + 20 serine [lysosome] + 10 threonine [lysosome] + 3 tryptophan [lysosome] + 4 tyrosine [lysosome] + 12 valine [lysosome]. (No8), encoded by CTSV.
- 3.0525e-06 prot_P43235 [extracellular] + pmet_HMR_5286 [lysosome] => 96 ADP [lysosome] + 10 alanine [lysosome] + 4 arginine [lysosome] + 3 asparagine [lysosome] + 9 aspartate [lysosome] + 8 cysteine [lysosome] + 11 glutamate [lysosome] + 4 glutamine [lysosome] + 13 glycine [lysosome] + 3 histidine [lysosome] + 12 isoleucine [lysosome] + 28 leucine [lysosome] + 11 lysine [lysosome] + 4 methionine [lysosome] + 5 phenylalanine [lysosome] + 96 Pi [lysosome] + 19 proline [lysosome] + 20 serine [lysosome] + 10 threonine [lysosome] + 3 tryptophan [lysosome] + 4 tyrosine [lysosome] + 12 valine [lysosome]. (No9), encoded by CTSK.
- 7.6313e-07 prot_P07858 [extracellular] + pmet_HMR_5286 [lysosome] => 96 ADP [lysosome] + 10 alanine [lysosome] + 4 arginine [lysosome] + 3 asparagine [lysosome] + 9 aspartate [lysosome] + 8 cysteine [lysosome] + 11 glutamate [lysosome] + 4 glutamine [lysosome] + 13 glycine [lysosome] + 3 histidine [lysosome] + 12 isoleucine [lysosome] + 28 leucine [lysosome] + 11 lysine [lysosome] + 4 methionine [lysosome] + 5 phenylalanine [lysosome] + 96 Pi [lysosome] + 19 proline [lysosome] + 20 serine [lysosome] + 10 threonine [lysosome] + 3 tryptophan [lysosome] + 4 tyrosine [lysosome] + 12 valine [lysosome]. (No10), encoded by CTSB.
- 6.6677e-06 prot_O14773 [extracellular] + pmet_HMR_5286 [lysosome] => 96 ADP [lysosome] + 10 alanine [lysosome] + 4 arginine [lysosome] + 3 asparagine [lysosome] + 9 aspartate [lysosome] + 8 cysteine [lysosome] + 11 glutamate [lysosome] + 4 glutamine [lysosome] + 13 glycine [lysosome] + 3 histidine [lysosome] + 12 isoleucine [lysosome] + 28 leucine [lysosome] + 11 lysine [lysosome] + 4 methionine [lysosome] + 5 phenylalanine [lysosome] + 96 Pi [lysosome] + 19 proline [lysosome] + 20 serine [lysosome] + 10 threonine [lysosome] + 3 tryptophan [lysosome] + 4 tyrosine [lysosome] + 12 valine [lysosome]. (No11), encoded by TPP1.
- 9.5785e-05 prot_Q9UBX1 [extracellular] + pmet_HMR_5286 [lysosome] => 96 ADP [lysosome] + 10 alanine [lysosome] + 4 arginine [lysosome] + 3 asparagine [lysosome] + 9 aspartate [lysosome] + 8 cysteine [lysosome] + 11 glutamate [lysosome] + 4 glutamine [lysosome] + 13 glycine [lysosome] + 3 histidine [lysosome] + 12 isoleucine [lysosome] + 28 leucine [lysosome] + 11 lysine [lysosome] + 4 methionine [lysosome] + 5 phenylalanine [lysosome] + 96 Pi [lysosome] + 19 proline [lysosome] + 20 serine [lysosome] + 10 threonine [lysosome] + 3 tryptophan [lysosome] + 4 tyrosine [lysosome] + 12 valine [lysosome]. (No12), encoded by CTSF.
- 7.6313e-07 prot_P43234 [extracellular] + pmet_HMR_5286 [lysosome] => 96 ADP [lysosome] + 10 alanine [lysosome] + 4 arginine [lysosome] + 3 asparagine [lysosome] + 9 aspartate [lysosome] + 8 cysteine [lysosome] + 11 glutamate [lysosome] + 4 glutamine [lysosome] + 13 glycine [lysosome] + 3 histidine [lysosome] + 12 isoleucine [lysosome] + 28 leucine [lysosome] + 11 lysine [lysosome] + 4 methionine [lysosome] + 5 phenylalanine [lysosome] + 96 Pi [lysosome] + 19 proline [lysosome] + 20 serine [lysosome] + 10 threonine [lysosome] + 3 tryptophan [lysosome] + 4 tyrosine [lysosome] + 12 valine [lysosome]. (No13), encoded by CTSO.
- apocytochrome-C + 162 ATP + 162 H2O => pmet_HMR_5287 in the lysosome. (arm), encoded by CTSA or LGMN or CTSZ or CTSH or CTSC or CTSD or CTSL or CTSV or CTSK or CTSB or TPP1 or CTSF or CTSO.
- 1.5632e-07 prot_P10619 [extracellular] + pmet_HMR_5287 [lysosome] => 162 ADP [lysosome] + 38 alanine [lysosome] + 23 arginine [lysosome] + 5 asparagine [lysosome] + 14 aspartate [lysosome] + 6 cysteine [lysosome] + 15 glutamate [lysosome] + 7 glutamine [lysosome] + 28 glycine [lysosome] + 10 histidine [lysosome] + 6 isoleucine [lysosome] + 37 leucine [lysosome] + 14 lysine [lysosome] + 14 methionine [lysosome] + 10 phenylalanine [lysosome] + 162 Pi [lysosome] + 26 proline [lysosome] + 25 serine [lysosome] + 10 threonine [lysosome] + 3 tryptophan [lysosome] + 14 tyrosine [lysosome] + 20 valine [lysosome]. (No1), encoded by CTSA.
- 6.0386e-06 prot_Q99538 [extracellular] + pmet_HMR_5287 [lysosome] => 162 ADP [lysosome] + 38 alanine [lysosome] + 23 arginine [lysosome] + 5 asparagine [lysosome] + 14 aspartate [lysosome] + 6 cysteine [lysosome] + 15 glutamate [lysosome] + 7 glutamine [lysosome] + 28 glycine [lysosome] + 10 histidine [lysosome] + 6 isoleucine [lysosome] + 37 leucine [lysosome] + 14 lysine [lysosome] + 14 methionine [lysosome] + 10 phenylalanine [lysosome] + 162 Pi [lysosome] + 26 proline [lysosome] + 25 serine [lysosome] + 10 threonine [lysosome] + 3 tryptophan [lysosome] + 14 tyrosine [lysosome] + 20 valine [lysosome]. (No2), encoded by LGMN.
- 4.5687e-05 prot_Q9UBR2 [extracellular] + pmet_HMR_5287 [lysosome] => 162 ADP [lysosome] + 38 alanine [lysosome] + 23 arginine [lysosome] + 5 asparagine [lysosome] + 14 aspartate [lysosome] + 6 cysteine [lysosome] + 15 glutamate [lysosome] + 7 glutamine [lysosome] + 28 glycine [lysosome] + 10 histidine [lysosome] + 6 isoleucine [lysosome] + 37 leucine [lysosome] + 14 lysine [lysosome] + 14 methionine [lysosome] + 10 phenylalanine [lysosome] + 162 Pi [lysosome] + 26 proline [lysosome] + 25 serine [lysosome] + 10 threonine [lysosome] + 3 tryptophan [lysosome] + 14 tyrosine [lysosome] + 20 valine [lysosome]. (No3), encoded by CTSZ.
- 0.00010979 prot_P09668 [extracellular] + pmet_HMR_5287 [lysosome] => 162 ADP [lysosome] + 38 alanine [lysosome] + 23 arginine [lysosome] + 5 asparagine [lysosome] + 14 aspartate [lysosome] + 6 cysteine [lysosome] + 15 glutamate [lysosome] + 7 glutamine [lysosome] + 28 glycine [lysosome] + 10 histidine [lysosome] + 6 isoleucine [lysosome] + 37 leucine [lysosome] + 14 lysine [lysosome] + 14 methionine [lysosome] + 10 phenylalanine [lysosome] + 162 Pi [lysosome] + 26 proline [lysosome] + 25 serine [lysosome] + 10 threonine [lysosome] + 3 tryptophan [lysosome] + 14 tyrosine [lysosome] + 20 valine [lysosome]. (No4), encoded by CTSH.
- 9.4805e-07 prot_P53634 [extracellular] + pmet_HMR_5287 [lysosome] => 162 ADP [lysosome] + 38 alanine [lysosome] + 23 arginine [lysosome] + 5 asparagine [lysosome] + 14 aspartate [lysosome] + 6 cysteine [lysosome] + 15 glutamate [lysosome] + 7 glutamine [lysosome] + 28 glycine [lysosome] + 10 histidine [lysosome] + 6 isoleucine [lysosome] + 37 leucine [lysosome] + 14 lysine [lysosome] + 14 methionine [lysosome] + 10 phenylalanine [lysosome] + 162 Pi [lysosome] + 26 proline [lysosome] + 25 serine [lysosome] + 10 threonine [lysosome] + 3 tryptophan [lysosome] + 14 tyrosine [lysosome] + 20 valine [lysosome]. (No5), encoded by CTSC.
- 8.8464e-06 prot_P07339 [extracellular] + pmet_HMR_5287 [lysosome] => 162 ADP [lysosome] + 38 alanine [lysosome] + 23 arginine [lysosome] + 5 asparagine [lysosome] + 14 aspartate [lysosome] + 6 cysteine [lysosome] + 15 glutamate [lysosome] + 7 glutamine [lysosome] + 28 glycine [lysosome] + 10 histidine [lysosome] + 6 isoleucine [lysosome] + 37 leucine [lysosome] + 14 lysine [lysosome] + 14 methionine [lysosome] + 10 phenylalanine [lysosome] + 162 Pi [lysosome] + 26 proline [lysosome] + 25 serine [lysosome] + 10 threonine [lysosome] + 3 tryptophan [lysosome] + 14 tyrosine [lysosome] + 20 valine [lysosome]. (No6), encoded by CTSD.
- 5.5556e-06 prot_P07711 [extracellular] + pmet_HMR_5287 [lysosome] => 162 ADP [lysosome] + 38 alanine [lysosome] + 23 arginine [lysosome] + 5 asparagine [lysosome] + 14 aspartate [lysosome] + 6 cysteine [lysosome] + 15 glutamate [lysosome] + 7 glutamine [lysosome] + 28 glycine [lysosome] + 10 histidine [lysosome] + 6 isoleucine [lysosome] + 37 leucine [lysosome] + 14 lysine [lysosome] + 14 methionine [lysosome] + 10 phenylalanine [lysosome] + 162 Pi [lysosome] + 26 proline [lysosome] + 25 serine [lysosome] + 10 threonine [lysosome] + 3 tryptophan [lysosome] + 14 tyrosine [lysosome] + 20 valine [lysosome]. (No7), encoded by CTSL.
- 1.7806e-06 prot_O60911 [extracellular] + pmet_HMR_5287 [lysosome] => 162 ADP [lysosome] + 38 alanine [lysosome] + 23 arginine [lysosome] + 5 asparagine [lysosome] + 14 aspartate [lysosome] + 6 cysteine [lysosome] + 15 glutamate [lysosome] + 7 glutamine [lysosome] + 28 glycine [lysosome] + 10 histidine [lysosome] + 6 isoleucine [lysosome] + 37 leucine [lysosome] + 14 lysine [lysosome] + 14 methionine [lysosome] + 10 phenylalanine [lysosome] + 162 Pi [lysosome] + 26 proline [lysosome] + 25 serine [lysosome] + 10 threonine [lysosome] + 3 tryptophan [lysosome] + 14 tyrosine [lysosome] + 20 valine [lysosome]. (No8), encoded by CTSV.
- 3.0525e-06 prot_P43235 [extracellular] + pmet_HMR_5287 [lysosome] => 162 ADP [lysosome] + 38 alanine [lysosome] + 23 arginine [lysosome] + 5 asparagine [lysosome] + 14 aspartate [lysosome] + 6 cysteine [lysosome] + 15 glutamate [lysosome] + 7 glutamine [lysosome] + 28 glycine [lysosome] + 10 histidine [lysosome] + 6 isoleucine [lysosome] + 37 leucine [lysosome] + 14 lysine [lysosome] + 14 methionine [lysosome] + 10 phenylalanine [lysosome] + 162 Pi [lysosome] + 26 proline [lysosome] + 25 serine [lysosome] + 10 threonine [lysosome] + 3 tryptophan [lysosome] + 14 tyrosine [lysosome] + 20 valine [lysosome]. (No9), encoded by CTSK.
- 7.6313e-07 prot_P07858 [extracellular] + pmet_HMR_5287 [lysosome] => 162 ADP [lysosome] + 38 alanine [lysosome] + 23 arginine [lysosome] + 5 asparagine [lysosome] + 14 aspartate [lysosome] + 6 cysteine [lysosome] + 15 glutamate [lysosome] + 7 glutamine [lysosome] + 28 glycine [lysosome] + 10 histidine [lysosome] + 6 isoleucine [lysosome] + 37 leucine [lysosome] + 14 lysine [lysosome] + 14 methionine [lysosome] + 10 phenylalanine [lysosome] + 162 Pi [lysosome] + 26 proline [lysosome] + 25 serine [lysosome] + 10 threonine [lysosome] + 3 tryptophan [lysosome] + 14 tyrosine [lysosome] + 20 valine [lysosome]. (No10), encoded by CTSB.
- 6.6677e-06 prot_O14773 [extracellular] + pmet_HMR_5287 [lysosome] => 162 ADP [lysosome] + 38 alanine [lysosome] + 23 arginine [lysosome] + 5 asparagine [lysosome] + 14 aspartate [lysosome] + 6 cysteine [lysosome] + 15 glutamate [lysosome] + 7 glutamine [lysosome] + 28 glycine [lysosome] + 10 histidine [lysosome] + 6 isoleucine [lysosome] + 37 leucine [lysosome] + 14 lysine [lysosome] + 14 methionine [lysosome] + 10 phenylalanine [lysosome] + 162 Pi [lysosome] + 26 proline [lysosome] + 25 serine [lysosome] + 10 threonine [lysosome] + 3 tryptophan [lysosome] + 14 tyrosine [lysosome] + 20 valine [lysosome]. (No11), encoded by TPP1.
- 9.5785e-05 prot_Q9UBX1 [extracellular] + pmet_HMR_5287 [lysosome] => 162 ADP [lysosome] + 38 alanine [lysosome] + 23 arginine [lysosome] + 5 asparagine [lysosome] + 14 aspartate [lysosome] + 6 cysteine [lysosome] + 15 glutamate [lysosome] + 7 glutamine [lysosome] + 28 glycine [lysosome] + 10 histidine [lysosome] + 6 isoleucine [lysosome] + 37 leucine [lysosome] + 14 lysine [lysosome] + 14 methionine [lysosome] + 10 phenylalanine [lysosome] + 162 Pi [lysosome] + 26 proline [lysosome] + 25 serine [lysosome] + 10 threonine [lysosome] + 3 tryptophan [lysosome] + 14 tyrosine [lysosome] + 20 valine [lysosome]. (No12), encoded by CTSF.
- 7.6313e-07 prot_P43234 [extracellular] + pmet_HMR_5287 [lysosome] => 162 ADP [lysosome] + 38 alanine [lysosome] + 23 arginine [lysosome] + 5 asparagine [lysosome] + 14 aspartate [lysosome] + 6 cysteine [lysosome] + 15 glutamate [lysosome] + 7 glutamine [lysosome] + 28 glycine [lysosome] + 10 histidine [lysosome] + 6 isoleucine [lysosome] + 37 leucine [lysosome] + 14 lysine [lysosome] + 14 methionine [lysosome] + 10 phenylalanine [lysosome] + 162 Pi [lysosome] + 26 proline [lysosome] + 25 serine [lysosome] + 10 threonine [lysosome] + 3 tryptophan [lysosome] + 14 tyrosine [lysosome] + 20 valine [lysosome]. (No13), encoded by CTSO.
- 175 ATP + glycogenin + 175 H2O => pmet_HMR_5288 in the cytosol. (arm), encoded by HACD1 or HACD2.
- pmet_HMR_5288 [cytosol] + 6.6138e-11 prot_B0YJ81 [extracellular] => 175 ADP [cytosol] + 22 alanine [cytosol] + 12 arginine [cytosol] + 12 asparagine [cytosol] + 26 aspartate [cytosol] + 6 cysteine [cytosol] + 15 glutamate [cytosol] + 14 glutamine [cytosol] + 18 glycine [cytosol] + 9 histidine [cytosol] + 12 isoleucine [cytosol] + 39 leucine [cytosol] + 18 lysine [cytosol] + 8 methionine [cytosol] + 20 phenylalanine [cytosol] + 175 Pi [cytosol] + 15 proline [cytosol] + 31 serine [cytosol] + 25 threonine [cytosol] + 7 tryptophan [cytosol] + 13 tyrosine [cytosol] + 28 valine [cytosol]. (No1), encoded by HACD1.
- pmet_HMR_5288 [cytosol] + 6.6138e-11 prot_Q6Y1H2 [extracellular] => 175 ADP [cytosol] + 22 alanine [cytosol] + 12 arginine [cytosol] + 12 asparagine [cytosol] + 26 aspartate [cytosol] + 6 cysteine [cytosol] + 15 glutamate [cytosol] + 14 glutamine [cytosol] + 18 glycine [cytosol] + 9 histidine [cytosol] + 12 isoleucine [cytosol] + 39 leucine [cytosol] + 18 lysine [cytosol] + 8 methionine [cytosol] + 20 phenylalanine [cytosol] + 175 Pi [cytosol] + 15 proline [cytosol] + 31 serine [cytosol] + 25 threonine [cytosol] + 7 tryptophan [cytosol] + 13 tyrosine [cytosol] + 28 valine [cytosol]. (No2), encoded by HACD2.

Subsystem: Protein degradation